met_ana (SBRG/MetPath): Nitrogen Metabolism
Organism: Escherichia coli str. K-12 substr. MG1655
13 reactions and 16 genes.

1. 4-(2-Aminoethyl)-1,2-benzenediol:oxygen oxidoreductase(deaminating)(flavin-containing), EC 1.4.3.21, 1.4.3.4, 1.4.9.2
   Dopamine + H2O + O2 => 3,4-Dihydroxyphenylacetaldehyde + Hydrogen peroxide + Ammonium  (periplasm)
   Genes: tynA

2. Allantoinase, EC 3.5.2.5
   Allantoin + H2O => Allantoate + H+  (cytosol)
   Genes: allB

3. Cyanate aminohydrolase, EC 4.2.1.104
   Cyanate + 3 H+ + Bicarbonate => 2 CO2 + Ammonium  (cytosol)
   Genes: cynS

4. NADH:flavorubredoxin oxidoreductase, EC 1.7.1.14
   H+ + NADH + 2 Nitric oxide => H2O + Nitrous oxide + NAD+  (cytosol)
   Genes: norV and norW

5. Nitrate reductase (Ubiquinol-8)
   Ubiquinol-8 [cytosol] + Nitrate [periplasm] => Ubiquinone-8 [cytosol] + H2O [periplasm] + Nitrite [periplasm]
   Genes: (napB and napA) and napC and napG and napH

6. Nitrite Reductase (Ubiquinole-8, periplasm)
   3 Ubiquinol-8 [cytosol] + 2 H+ [periplasm] + Nitrite [periplasm] => 3 Ubiquinone-8 [cytosol] + 2 H2O [periplasm] + Ammonium [periplasm]
   Genes: nrfA and nrfB and nrfC and nrfD

7. Nitrite Reductase (Menaquinole-8, periplasm)
   3 Menaquinol 8 [cytosol] + 2 H+ [periplasm] + Nitrite [periplasm] => 3 Menaquinone 8 [cytosol] + 2 H2O [periplasm] + Ammonium [periplasm]
   Genes: nrfA and nrfB and nrfC and nrfD

8. Nitrate reductase (Menaquinol-8) (periplasm), EC 1.7.99.4
   Menaquinol 8 [cytosol] + Nitrate [periplasm] => Menaquinone 8 [cytosol] + H2O [periplasm] + Nitrite [periplasm]
   Genes: (napB and napA) and napC

9. Nitric oxide dioxygenase, EC 1.14.12.17
   NADH + 2 Nitric oxide + 2 O2 => H+ + NAD+ + 2 Nitrate  (cytosol)
   Genes: hmp

10. Nitric oxide dioxygenase, EC 1.14.12.17
   NADPH + 2 Nitric oxide + 2 O2 => H+ + NADP+ + 2 Nitrate  (cytosol)
   Genes: hmp

11. Phenethylamine oxidase, EC 1.4.3.21, 1.4.3.22, 1.4.3.4
   H2O + O2 + Phenethylamine => Hydrogen peroxide + Ammonium + Phenylacetaldehyde  (periplasm)
   Genes: tynA

12. Tyramine:oxygen oxidoreductase(deaminating)(flavin-containing) (periplasm), EC 1.4.3.21, 1.4.3.22, 1.4.3.4
   H2O + O2 + Tyramine => 4-Hydroxyphenylacetaldehyde + Hydrogen peroxide + Ammonium  (periplasm)
   Genes: tynA

13. Ureidoglycolate hydrolase, EC 3.5.1.116, 3.5.3.19
   2 H+ + H2O + (-)-Ureidoglycolate => CO2 + Glyoxylate + 2 Ammonium  (cytosol)
   Genes: allA